One subsystem of Gut microbiome atlas model msp_0129, a genome-scale metabolic model of [Clostridium] sp. CAG:58 (metagenomic species pangenome msp_0129): 17 reactions.
The model file names no subsystems; reactions are grouped by the subsystem or pathway that their identifiers have in BiGG, VMH, KEGG or MetaCyc, so a group may be only a fragment of its pathway.

1. 5,6,7,8-Tetrahydrofolate:NAD+ oxidoreductase, EC 1.5.1.3
   NADH + H+ + Dihydrofolate => NAD + Tetrahydrofolate  (cytosol)

2. Formate:tetrahydrofolate ligase (ADP-forming), EC 3.5.4.9, 6.3.4.3
   ATP + Formate + Tetrahydrofolate => ADP + Phosphate + 10-Formyltetrahydrofolate  (cytosol)

3. 5,10-Methenyltetrahydrofolate 5-hydrolase(decyclizing), EC 3.5.4.9, 6.3.4.3
   H2O + 5-10-Methenyltetrahydrofolate <=> H+ + 10-Formyltetrahydrofolate  (cytosol)

4. 10-Formyltetrahydrofolate:L-methionyl-tRNA N-formyltransferase, EC 2.1.2.9
   10-Formyltetrahydrofolate + L-Methionyl-tRNA => H+ + Tetrahydrofolate + N-Formylmethionyl-tRNA  (cytosol)

5. dihydrofolate reductase, EC 1.5.1.3
   2 NADP + Tetrahydrofolate => 2 NADPH + 2 H+ + Folate  (cytosol)

6. 5,6,7,8-Tetrahydrofolate:NAD+ oxidoreductase, EC 1.5.1.3
   2 NAD + Tetrahydrofolate <=> 2 NADH + 2 H+ + Folate  (cytosol)

7. 5,6,7,8-Tetrahydrofolate:NADP+ oxidoreductase, EC 1.5.1.3
   NADPH + H+ + Dihydrofolate => NADP + Tetrahydrofolate  (cytosol)

8. 5,10-methylenetetrahydrofolate:NADP+ oxidoreductase, EC 1.5.1.5
   NADP + 5-10-Methylenetetrahydrofolate <=> NADPH + 5-10-Methenyltetrahydrofolate  (cytosol)

9. S-Aminomethyldihydrolipoylprotein:(6S)-tetrahydrofolate, EC 2.1.2.10
   H2O + 5-10-Methenyltetrahydrofolate <=> H+ + 5-Formyltetrahydrofolate  (cytosol)

10. 5-Formyltetrahydrofolate cyclo-ligase (ADP-forming), EC 6.3.3.2
   ATP + 5-Formyltetrahydrofolate => ADP + Phosphate + 5-10-Methenyltetrahydrofolate  (cytosol)

11. rxn03005, EC 2.1.2.2
   H2O + 5-10-Methenyltetrahydrofolate + GAR => 2 H+ + Tetrahydrofolate + N-Formyl-GAR  (cytosol)

12. 5-Formyltetrahydrofolate:L-glutamate N-formiminotransferase, EC 2.1.2.5
   L-Glutamate + 5-Formyltetrahydrofolate => H+ + Tetrahydrofolate + N-Formyl-L-glutamate  (cytosol)

13. 5-methyltetrahydrofolate:NADP+ oxidoreductase, EC 1.5.1.20, 1.7.99.5
   NADPH + H+ + 5-10-Methylenetetrahydrofolate => NADP + 5-Methyltetrahydrofolate  (cytosol)

14. Dihydrofolate:NAD+ oxidoreductase, EC 1.5.1.3
   NAD + Dihydrofolate => NADH + H+ + Folate  (cytosol)

15. Dihydrofolate:NADP+ oxidoreductase, EC 1.5.1.3
   NADP + Dihydrofolate => NADPH + H+ + Folate  (cytosol)

16. 5-Formiminotetrahydrofolate ammonia-lyase (cyclizing), EC 4.3.1.4
   2 H+ + 5-Formiminotetrahydrofolate => NH3 + 5-10-Methenyltetrahydrofolate  (cytosol)

17. 5-methyltetrahydrofolate:NAD+ oxidoreductase, EC 1.5.1.20
   NADH + H+ + 5-10-Methylenetetrahydrofolate => NAD + 5-Methyltetrahydrofolate  (cytosol)

Subsystem: One carbon pool by folate